One subsystem of AGORA2 Klebsiella pneumoniae subsp pneumoniae 12 3578, a genome-scale metabolic model of Klebsiella pneumoniae subsp pneumoniae 12 3578, version 2.01: 84 reactions and 73 genes.
Reactions are grouped by the subsystem they have in other AGORA2 strains.

1. 2,3-Cyclic UMP 3-nucleotidohydrolase, EC 3.1.4.16
   2,3-cyclic UMP(1-) + Water → 3-UMP(2-) + proton  (cytoplasm)
   Genes: J175_RS0119435

2. 2,3-Cyclic CMP 3-nucleotidohydrolase, EC 3.1.4.16
   2,3-Cyclic CMP + Water → 3-cmp + proton  (cytoplasm)
   Genes: J175_RS0119435

3. 2,3-Cyclic AMP 3-nucleotidohydrolase, EC 3.1.4.16
   2,3-Cyclic AMP + Water → 3-AMP(2-) + proton  (cytoplasm)
   Genes: J175_RS0119435

4. 2,3-Cyclic GMP 3-nucleotidohydrolase, EC 3.1.4.16
   2,3-Cyclic GMP + Water → 3-GMP + proton  (cytoplasm)
   Genes: J175_RS0119435

5. Adenylate Kinase, EC 2.7.4.3
   AMP + ATP ⇌ 2 ADP  (cytoplasm)
   Genes: 1306950.3.506_17.peg

6. adenylate kinase (Inorganic triphosphate), EC 2.7.4.3
   AMP + triphosphate(5-) ⇌ ADP + Diphosphate  (cytoplasm)
   Genes: WP_002892184.1 or WP_017900496.1 or J175_RS0102530

7. Adentylate Kinase (GTP), EC 2.7.4.10, 2.7.4.4
   AMP + GTP ⇌ ADP + GDP  (cytoplasm)
   Genes: 1306950.3.506_17.peg

8. Adenylate Cyclase, EC 4.6.1.1
   ATP → 3,5-cyclic AMP(1-) + Diphosphate  (cytoplasm)
   Genes: WP_017899741.1 or WP_025999157.1 or J175_RS0107245 or J175_RS0110470 or J175_RS0110470 or J175_RS0107245 or WP_025999157.1 or WP_017899741.1

9. 3, 5-Cyclic-Nucleotide Phosphodiesterase, EC 3.1.4.17, 3.1.4.53
   3,5-cyclic AMP(1-) + Water → AMP + proton  (cytoplasm)
   Genes: J175_RS0110535 or J175_RS0112005

10. ADPribose Diphosphatase, EC 3.6.1.13
   ADPribose + Water → AMP + 2 proton + alpha-D-Ribose 5-phosphate  (cytoplasm)
   Genes: J175_RS0110525 or WP_017900754.1

11. AMP nucleosidase, EC 3.2.2.4
   AMP + Water → Adenine + alpha-D-Ribose 5-phosphate  (cytoplasm)
   Genes: WP_017900817.1 or J175_RS0122110

12. adenine deaminase, EC 3.5.4.2
   Adenine + Water + proton → Hypoxanthine + Ammonium  (cytoplasm)
   Genes: WP_017899345.1 or J175_RS0106800

13. Purine-Nucleoside Phosphorylase (Adenosine), EC 2.4.2.1
   Adenosine + hydrogenphosphate ⇌ Adenine + alpha-D-Ribose 1-phosphate  (cytoplasm)
   Genes: J175_RS0125725 or WP_004886539.1

14. Purine-Nucleoside Phosphorylase (Xanthosine), EC 2.4.2.-, 2.4.2.1
   hydrogenphosphate + xanthosine ⇌ alpha-D-Ribose 1-phosphate + Xanthine  (cytoplasm)
   Genes: J175_RS0125725 or WP_004886539.1

15. Ap4A hydrolase, EC 3.6.1.41
   P(1),P(4)-bis(5-adenosyl) tetraphosphate(4-) + Water → 2 ADP + 2 proton  (cytoplasm)
   Genes: J175_RS0125420

16. 3, 5-Bisphosphate Nucleotidase, EC 3.1.3.7, 3.1.3.97
   Water + adenosine 3,5-bismonophosphate(4-) → AMP + hydrogenphosphate  (cytoplasm)
   Genes: J175_RS0119430

17. 3,5-Cyclic-nucleotide 5-nucleotidohydrolase
   3,5-Cyclic nucleotide + Water ⇌ Nucleoside 5-phosphate  (cytoplasm)
   Genes: J175_RS0110535 or J175_RS0112005

18. ATPcytidine 5-Phosphotransferase, EC 2.7.1.213, 2.7.1.48
   ATP + Cytidine → ADP + CMP + proton  (cytoplasm)
   Genes: J175_RS0106975 or WP_002912442.1 or WP_004205522.1 or J175_RS0105385

19. cytidine kinase (GTP), EC 2.7.1.213, 2.7.1.48
   Cytidine + GTP → CMP + GDP + proton  (cytoplasm)
   Genes: J175_RS0106975 or WP_002912442.1 or WP_004205522.1 or J175_RS0105385

20. Cytidylate Kinase (CMP), EC 2.7.4.14, 2.7.4.25
   ATP + CMP ⇌ ADP + CDP  (cytoplasm)
   Genes: WP_004201385.1 or J175_RS0107755

21. adenylate kinase (CTP)
   AMP + CTP ⇌ ADP + CDP  (cytoplasm)
   Genes: 1306950.3.506_17.peg

22. Nucleoside-Diphosphate Kinase (ATP:CDP), EC 2.7.4.6
   ATP + CDP ⇌ ADP + CTP  (cytoplasm)
   Genes: J175_RS0117900 or WP_004144312.1

23. dCTP deaminase, EC 3.5.4.13
   CTP + Water + proton → Ammonium + UTP  (cytoplasm)
   Genes: J175_RS0106980 or WP_004151145.1

24. CTP Synthase (NH3), EC 6.3.4.2
   ATP + Ammonium + UTP → ADP + CTP + 2 proton + hydrogenphosphate  (cytoplasm)
   Genes: J175_RS0100290 or J175_RS0105220 or WP_004144895.1 or J175_RS0112470

25. ribonucleoside-triphosphate reductase (CTP), EC 1.17.4.2
   CTP + Reduced thioredoxin → dCTP + Water + Oxidized thioredoxin  (cytoplasm)
   Genes: J175_RS0119245

26. adenylate kinase (dCTP)
   AMP + dCTP ⇌ ADP + dCDP  (cytoplasm)
   Genes: 1306950.3.506_17.peg

27. Cytidylate Kinase (dCMP), EC 2.7.4.13, 2.7.4.14, 2.7.4.25
   ATP + dCMP ⇌ ADP + dCDP  (cytoplasm)
   Genes: J175_RS0107755 or WP_004201385.1

28. Nucleoside-Diphosphate Kinase (ATP:dCDP), EC 2.7.4.6
   ATP + dCDP ⇌ ADP + dCTP  (cytoplasm)
   Genes: J175_RS0117900 or WP_004144312.1

29. dCTP deaminase, EC 3.5.4.13
   dCTP + Water + proton → dUTP + Ammonium  (cytoplasm)
   Genes: J175_RS0106980 or WP_004151145.1

30. adenylate kinase (dUTP)
   AMP + dUTP ⇌ ADP + dUDP  (cytoplasm)
   Genes: 1306950.3.506_17.peg

31. Nucleoside-Diphosphate Kinase (ATP:dUDP), EC 2.7.4.6
   ATP + dUDP ⇌ ADP + dUTP  (cytoplasm)
   Genes: J175_RS0117900 or WP_004144312.1

32. ATP:dUMP Phosphotransferase, EC 3.2.1.18
   ATP + dUMP ⇌ ADP + dUDP  (cytoplasm)
   Genes: J175_RS0114695 or WP_002922664.1 or J175_RS0114360

33. UTPcytidine 5-phosphotransferase, EC 2.7.1.48
   Cytidine + UTP → CMP + proton + UDP  (cytoplasm)
   Genes: J175_RS0106975 or WP_002912442.1 or WP_004205522.1 or J175_RS0105385

34. Nucleoside-Diphosphate Kinase (ATP:UDP), EC 2.7.4.6
   ATP + UDP ⇌ ADP + UTP  (cytoplasm)
   Genes: 1306950.3.3564_16.peg

35. ribonucleoside-triphosphate reductase (UTP), EC 1.17.4.2
   Reduced thioredoxin + UTP → dUTP + Water + Oxidized thioredoxin  (cytoplasm)
   Genes: J175_RS0119245

36. Uridine triphosphate:AMP phosphotransferase, EC 2.7.4.10
   AMP + UTP ⇌ ADP + UDP  (cytoplasm)
   Genes: 1306950.3.506_17.peg

37. Ribonucleoside-Diphosphate Reductase (CDP), EC 1.17.4.1
   CDP + Reduced thioredoxin → dCDP + Water + Oxidized thioredoxin  (cytoplasm)
   Genes: J175_RS0106340 or (J175_RS0119970 and J175_RS0119980 and J175_RS0119975) or J175_RS0106345

38. Deoxyguanylate Kinase (dGMP:ATP), EC 2.7.4.12, 2.7.4.13, 2.7.4.8
   ATP + dGMP ⇌ ADP + dGDP  (cytoplasm)
   Genes: J175_RS0114695 or WP_002922664.1 or J175_RS0114360 or J175_RS0114360 or WP_002922664.1 or J175_RS0114695

39. adenylate kinase (dGTP)
   AMP + dGTP ⇌ ADP + dGDP  (cytoplasm)
   Genes: 1306950.3.506_17.peg

40. Nucleoside-Diphosphate Kinase (ATP:dGDP), EC 2.7.4.6
   ATP + dGDP ⇌ ADP + dGTP  (cytoplasm)
   Genes: J175_RS0117900 or WP_004144312.1

41. Deoxyuridine Kinase (ATP:Deoxyuridine), EC 2.7.1.145, 2.7.1.21
   ATP + Deoxyuridine → ADP + dUMP + proton  (cytoplasm)
   Genes: WP_025999297.1 or J175_RS0121600 or WP_002915158.1

42. Thymidylate Synthase, EC 2.1.1.45
   dUMP + 5,10-Methylenetetrahydrofolate → 7,8-Dihydrofolate + dTMP  (cytoplasm)
   Genes: 1306950.3.1134_20.peg

43. DTMP Kinase, EC 2.7.4.12, 2.7.4.13, 2.7.4.9
   ATP + dTMP → ADP + dTDP  (cytoplasm)
   Genes: J175_RS0121175 or WP_004204566.1

44. adenylate kinase (dTTP)
   AMP + dTTP ⇌ ADP + dTDP  (cytoplasm)
   Genes: 1306950.3.506_17.peg

45. Nucleoside-Diphosphate Kinase (ATP:dTDP), EC 2.7.4.6
   ATP + dTDP ⇌ ADP + dTTP  (cytoplasm)
   Genes: J175_RS0117900 or WP_004144312.1

46. Deoxyuridine Phosphorylase, EC 2.4.2.1, 2.4.2.2, 2.4.2.3, 2.4.2.4
   Deoxyuridine + hydrogenphosphate ⇌ 2-Deoxy-D-ribose 1-phosphate + uracil  (cytoplasm)
   Genes: J175_RS0125725 or WP_004886539.1

47. guanosine-5-triphosphate,3-diphosphate diphosphatase, EC 3.6.1.40
   Guanosine 3-diphosphate 5-triphosphate + Water → proton + hydrogenphosphate + Guanosine 3,5-bis(diphosphate)  (cytoplasm)
   Genes: WP_004886855.1 or J175_RS0107375

48. guanosine-3,5-bis(diphosphate) 3-diphosphatase, EC 3.1.7.2
   Water + Guanosine 3,5-bis(diphosphate) → GDP + Diphosphate  (cytoplasm)
   Genes: J175_RS0114370 or J175_RS0105230

49. Inosine hydrolase, EC 3.2.2.8
   Water + Inosine → Hypoxanthine + D-ribose  (cytoplasm)
   Genes: J175_RS0125530 or J175_RS0118555 or WP_017900053.1

50. Nucleoside-Diphosphate Kinase (ATP:GDP), EC 2.7.4.6
   ATP + GDP ⇌ ADP + GTP  (cytoplasm)
   Genes: J175_RS0117900 or WP_004144312.1

51. Nucleoside-Diphosphate Kinase (ATP:DIDP), EC 2.7.4.6
   ATP + dIDP ⇌ ADP + dITP(4-)  (cytoplasm)
   Genes: WP_004144312.1

52. ATP:nucleoside-phosphate phosphotransferase
   ATP + Nucleoside phosphate ⇌ ADP + Nucleoside diphosphate  (cytoplasm)
   Genes: WP_002922664.1 or J175_RS0114360 or J175_RS0114695

53. 5-Nucleotidase (dAMP), EC 3.1.3.5, 3.1.3.89
   dAMP(2-) + Water → 2-deoxyadenosine + hydrogenphosphate  (cytoplasm)
   Genes: J175_RS0102505

54. Deoxyadenosine Deaminase, EC 3.5.4.4
   2-deoxyadenosine + Water + proton → Deoxyinosine + Ammonium  (cytoplasm)
   Genes: WP_004202835.1 or J175_RS0118315

55. 5-Nucleotidase (AMP), EC 3.1.3.5
   AMP + Water → Adenosine + hydrogenphosphate  (cytoplasm)
   Genes: J175_RS0102505

56. Adenosine Kinase, EC 2.7.1.20, 2.7.1.74
   Adenosine + ATP → ADP + AMP + proton  (cytoplasm)
   Genes: J175_RS0125115 or WP_017901181.1

57. 5-Nucleotidase (dGMP), EC 3.1.3.5, 3.1.3.89
   dGMP + Water → Deoxyguanosine + hydrogenphosphate  (cytoplasm)
   Genes: J175_RS0102505

58. 3, 5-Cyclic-Nucleotide Phosphodiesterase, EC 3.1.4.17, 3.1.4.35
   3,5-cyclic GMP(1-) + Water → GMP + proton  (cytoplasm)
   Genes: J175_RS0110535 or J175_RS0112005

59. Guanylate Kinase (GMP:ATP), EC 2.7.4.8
   ATP + GMP ⇌ ADP + GDP  (cytoplasm)
   Genes: WP_002922664.1 or J175_RS0114360 or J175_RS0114695 or J175_RS0114360 or WP_002922664.1 or J175_RS0114695

60. guanylate kinase (GMPdATP), EC 2.7.4.8
   dATP + GMP ⇌ dADP + GDP  (cytoplasm)
   Genes: J175_RS0114360 or WP_002922664.1 or J175_RS0114695

61. adenylate kinase (dATP)
   AMP + dATP ⇌ ADP + dADP  (cytoplasm)
   Genes: 1306950.3.506_17.peg

62. Nucleoside-Diphosphate Kinase (ATP:dADP), EC 2.7.4.6
   ATP + dADP ⇌ ADP + dATP  (cytoplasm)
   Genes: J175_RS0117900 or WP_004144312.1

63. ATP:AMP Phosphotransferase Ec:2.7.4.11
   ATP + dAMP(2-) ⇌ ADP + dADP  (cytoplasm)
   Genes: WP_002892184.1 or J175_RS0102530 or WP_017900496.1

64. GMP Reductase, EC 1.7.1.7
   GMP + 2 proton + Nicotinamide adenine dinucleotide phosphate - reduced → IMP + Nicotinamide adenine dinucleotide phosphate + Ammonium  (cytoplasm)
   Genes: 1306950.3.4893.peg

65. Adenylosuccinate Synthase, EC 6.3.4.4
   L-aspartate + GTP + IMP → N6-(1,2-Dicarboxyethyl)-AMP + GDP + 2 proton + hydrogenphosphate  (cytoplasm)
   Genes: 1306950.3.3897.peg

66. IMP Dehydrogenase, EC 1.1.1.205
   Water + IMP + Nicotinamide adenine dinucleotide → proton + Nicotinamide adenine dinucleotide - reduced + Xanthosine 5-phosphate  (cytoplasm)
   Genes: 1306950.3.3576_19.peg or 1306950.3.3786_19.peg

67. GMP Synthase, EC 6.3.5.2
   ATP + L-glutamine + Water + Xanthosine 5-phosphate → AMP + L-glutamate + GMP + 2 proton + Diphosphate  (cytoplasm)
   Genes: 1306950.3.3575_17.peg

68. 5-Nucleotidase (GMP), EC 3.1.3.5
   GMP + Water → Guanosine + hydrogenphosphate  (cytoplasm)
   Genes: J175_RS0102505

69. Guanosine ribohydrolase, EC 3.2.2.1
   Guanosine + Water → Guanine + D-ribose  (cytoplasm)
   Genes: J175_RS0118555 or J175_RS0125530

70. guanosine kinase, EC 2.7.1.73
   ATP + Guanosine → ADP + GMP + proton  (cytoplasm)
   Genes: J175_RS0102520

71. Guanosine Aminohydrolase, EC 3.5.4.15
   Guanosine + Water + proton ⇌ Ammonium + xanthosine  (cytoplasm)
   Genes: J175_RS0110190

72. Xanthosine hydrolase, EC 3.2.2.8
   Water + xanthosine → D-ribose + Xanthine  (cytoplasm)
   Genes: J175_RS0125530 or J175_RS0118555

73. 5-Nucleotidase (XMP), EC 3.1.3.5
   Water + Xanthosine 5-phosphate → hydrogenphosphate + xanthosine  (cytoplasm)
   Genes: J175_RS0102505

74. Ribonucleoside-Diphosphate Reductase (ADP), EC 1.17.4.1
   ADP + Reduced thioredoxin → dADP + Water + Oxidized thioredoxin  (cytoplasm)
   Genes: J175_RS0106340 or (J175_RS0119975 and J175_RS0119980 and J175_RS0119970) or J175_RS0106345

75. Ribonucleoside-Diphosphate Reductase (GDP), EC 1.17.4.1
   GDP + Reduced thioredoxin → dGDP + Water + Oxidized thioredoxin  (cytoplasm)
   Genes: J175_RS0106340 or (J175_RS0119970 and J175_RS0119975 and J175_RS0119980) or J175_RS0106345

76. Ribonucleoside-Diphosphate Reductase (UDP), EC 1.17.4.1
   Reduced thioredoxin + UDP → dUDP + Water + Oxidized thioredoxin  (cytoplasm)
   Genes: J175_RS0106340 or (J175_RS0119980 and J175_RS0119975 and J175_RS0119970) or J175_RS0106345

77. ribonucleoside-triphosphate reductase (ATP), EC 1.17.4.2
   ATP + Reduced thioredoxin → dATP + Water + Oxidized thioredoxin  (cytoplasm)
   Genes: J175_RS0119245

78. ribonucleoside-triphosphate reductase (GTP), EC 1.17.4.2
   GTP + Reduced thioredoxin → dGTP + Water + Oxidized thioredoxin  (cytoplasm)
   Genes: J175_RS0119245

79. Sulfate Adenylyltransferase, EC 2.7.7.4
   ATP + proton + sulfate → 5-adenylyl sulfate(2-) + Diphosphate  (cytoplasm)
   Genes: 1306950.3.1024_9.peg or 1306950.3.1025_10.peg

80. Adenylyl-Sulfate Kinase, EC 2.7.1.25
   5-adenylyl sulfate(2-) + ATP → ADP + proton + Phosphoadenosine phosphosulfate  (cytoplasm)
   Genes: 1306950.3.1023.peg

81. Thymidine Kinase (ATP:Thymidine), EC 2.7.1.145, 2.7.1.21
   ATP + Thymidine → ADP + dTMP + proton  (cytoplasm)
   Genes: J175_RS0121600 or WP_025999297.1 or WP_002915158.1

82. UMP Kinase, EC 2.7.4.14, 2.7.4.22, 2.7.4.4
   ATP + UMP ⇌ ADP + UDP  (cytoplasm)
   Genes: WP_017900496.1 or J175_RS0102530 or WP_002892184.1 or J175_RS0114695 or J175_RS0114360 or WP_002922664.1

83. ITPcytidine 5-phosphotransferase, EC 2.7.4.14
   Cytidine + ITP(3-) → CMP + proton + IDP(3-)  (cytoplasm)
   Genes: J175_RS0107755 or WP_004201385.1 or WP_004205522.1 or J175_RS0105385

84. Nucleoside-Diphosphate Kinase (ATP:IDP), EC 2.7.4.6
   ATP + IDP(3-) ⇌ ADP + ITP(3-)  (cytoplasm)
   Genes: J175_RS0117900 or WP_004144312.1

Subsystem: Nucleotide interconversion